De Novo Triacylglycerol Biosynthesis TG(20:3(8Z,11Z,14Z)/16:1(9Z)/22:2(13Z,16Z)) (PW162227)

Organism: Bos taurus
Category: Metabolic
Propagated by homology from PW035896

Description
A triglyceride (TG, triacylglycerol, TAG, or triacylglyceride) is an ester derived from glycerol and three fatty acids. Triglycerides are the main constituents of body fat in humans and other animals, as well as vegetable fat. They are also present in the blood to enable the bidirectional transference of adipose fat and blood glucose from the liver, and are a major component of human skin oils. (Wikipedia) De novo biosynthesis of triglycerides is also known as the phosphatidic acid pathway, and it is mainly associated with the liver and adipose tissue. All membrane-localized enzymes are coloured dark green in the image. First, dihydroxyacetone phosphate (or glycerone phosphate) from glycolysis is used by the cytosolic enzyme glycerol-3-phosphate dehydrogenase [NAD(+)] to synthesize sn-glycerol 3-phosphate. Second, the mitochondrial outer membrane enzyme glycerol-3-phosphate acyltransferase esterifies an acyl-group to the sn-1 position of sn-glycerol 3-phosphate to form 1-acyl-sn-glycerol 3-phosphate (lysophosphatidic acid or LPA). The next three steps are localized to the endoplasmic reticulum membrane. The enzyme 1-acyl-sn-glycerol-3-phosphate acyltransferase converts LPA into phosphatidic acid (1,2-diacyl-sn-glycerol 3-phosphate) by esterifying an acyl-group to the sn-2 position of the glycerol backbone. Next, magnesium-dependent phosphatidate phosphatase catalyzes the conversion of phosphatidic acid into diacylglycerol. Last, the enzyme diacylglycerol O-acyltransferase synthesizes triacylglycerol from diacylglycerol and a fatty acyl-CoA.

Reactions among these elements
1. Dihydroxyacetone phosphate + NADH => Glycerol 3-phosphate + NAD; enzyme: Glycerol-3-phosphate dehydrogenase [NAD(+)], cytoplasmic (GPD1)
2. Dihomo-γ-Linolenoyl-CoA + Glycerol 3-phosphate => Coenzyme A + LysoPA(20:3(8Z,11Z,14Z)/0:0); enzyme: Glycerol-3-phosphate acyltransferase (GNPAT)
3. LysoPA(20:3(8Z,11Z,14Z)/0:0) + Palmitoleyl-CoA => Coenzyme A + PA(20:3(8Z,11Z,14Z)/16:1(9Z)); enzyme: 1-Acyl-sn-glycerol-3-phosphate acyltransferase
4. PA(20:3(8Z,11Z,14Z)/16:1(9Z)) + Water => DG(20:3(8Z,11Z,14Z)/16:1(9Z)/0:0) + Phosphate; enzyme: Phosphatidate phosphatase
5. DG(20:3(8Z,11Z,14Z)/16:1(9Z)/0:0) + Docosadienoyl-CoA => TG(20:3(8Z,11Z,14Z)/16:1(9Z)/22:2(13Z,16Z)) + Coenzyme A; enzyme: Diacylglycerol O-acyltransferase

Proteins
Glycerol-3-phosphate dehydrogenase [NAD(+)], cytoplasmic (GPD1, Q5EA88)

Metabolites
Coenzyme A; DG(20:3(8Z,11Z,14Z)/16:1(9Z)/0:0); Dihomo-γ-Linolenoyl-CoA; Dihydroxyacetone phosphate; Docosadienoyl-CoA; Glycerol 3-phosphate; Hydrogen Ion; LysoPA(20:3(8Z,11Z,14Z)/0:0); NAD; NADH; PA(20:3(8Z,11Z,14Z)/16:1(9Z)); Palmitoleyl-CoA; Phosphate; TG(20:3(8Z,11Z,14Z)/16:1(9Z)/22:2(13Z,16Z)); Water